A KEGG organism pathway
Organism: Thermococcus argininiproducens (Prokaryotes > Archaea > Methanobacteriota > Thermococcus)
Projected from a reference pathway through KEGG orthologs, so not all of it need apply to this organism.

Reactions:
  2-Hydroxymuconate <=> gamma-Oxalocrotonate (R03966, EC 5.3.2.6). Catalysed by 4-oxalocrotonate tautomerase: K1720_03925.
  2-Hydroxy-5-methyl-cis,cis-muconate <=> 2-Oxo-5-methyl-cis-muconate (R05389, EC 5.3.2.6). Catalysed by 4-oxalocrotonate tautomerase: K1720_03925.
  Phenol => 4-Hydroxybenzoate. 4-Hydroxybenzoate <=> Phenol + CO2 (R01238, EC 4.1.1.61). Catalysed by flavin prenyltransferase: K1720_05670.

The pathway described above: Degradation of aromatic compounds - Thermococcus argininiproducens
KEGG pathway thei01220
Class: Pathway map
